One subsystem of AAA024D14Balanced (celawson87/reverseEcology), a genome-scale metabolic model of an organism or community that the file does not name: 4 reactions and 1 gene.

1. rxn12008, EC 2.5.1.-
   Farnesylfarnesylgeraniol + PPi -> Isopentenyldiphosphate + all-trans-Heptaprenyl diphosphate  (cytoplasm)
   Genes: kb|g.236155.CDS.198

2. PPTT, EC 2.5.1.33
   Isopentenyldiphosphate + pendp -> PPi + all-trans-Hexaprenyl diphosphate  (cytoplasm)
   Genes: kb|g.236155.CDS.198

3. trans-hexaprenyltranstransferase, EC 2.5.1.30
   Isopentenyldiphosphate + all-trans-Hexaprenyl diphosphate -> all-trans-Heptaprenyl diphosphate + PPi  (cytoplasm)
   Genes: kb|g.236155.CDS.198

4. GGTT, EC 2.5.1.81
   Isopentenyldiphosphate + Geranylgeranyl diphosphate -> PPi + pendp  (cytoplasm)
   Genes: kb|g.236155.CDS.198

Subsystem: Proteorhodopsin|Polyprenyl Diphosphate Biosynthesis